Pathway: Fatty acid metabolism - Megamonas hypermegale
KEGG pathway mhg01212
Organism: Megamonas hypermegale (Prokaryotes > Bacteria > other Bacillota > Megamonas)
Derived from the reference map by orthology, which does not show that the pathway is active here.
Class: Pathway map

## Fatty acid biosynthesis, initiation (module M00082, partly present)
1. Acetyl-CoA => Malonyl-CoA. ATP + Acetyl-CoA + HCO3- <=> ADP + Orthophosphate + Malonyl-CoA (R00742, EC 6.4.1.2). Catalysed by acetyl-CoA carboxylase, biotin carboxylase subunit: MHY_06030.
2. Malonyl-CoA => Malonyl-[acyl-carrier protein]. Malonyl-CoA + Acyl-carrier protein <=> CoA + Malonyl-[acyl-carrier protein] (R01626, EC 2.3.1.39). Catalysed by [acyl-carrier-protein] S-malonyltransferase: MHY_17620.
3. From the substrate of step 1: Acetyl-CoA => Acetyl-[acyl-carrier protein]. Reaction R01624. No gene is listed for this step.
4. Acetyl-[acyl-carrier protein] + Malonyl-[acyl-carrier protein] => Acetoacetyl-[acp]. Reaction R04355. No gene is listed for this step.
* Alternative to steps 3-4: Acetyl-CoA + Malonyl-[acyl-carrier protein] => Acetoacetyl-[acp]. Acetyl-CoA + Malonyl-[acyl-carrier protein] <=> Acetoacetyl-[acp] + CoA + CO2 (R10707, EC 2.3.1.180). Catalysed by 3-oxoacyl-[acyl-carrier-protein] synthase III: MHY_17640.

## Further reactions
* Acetoacetyl-[acp] => (3R)-3-Hydroxybutanoyl-[acyl-carrier protein]. (3R)-3-Hydroxybutanoyl-[acyl-carrier protein] + NADP+ <=> Acetoacetyl-[acp] + NADPH + H+ (R04533, EC 1.1.1.100). Catalysed by 3-oxoacyl-[acyl-carrier protein] reductase: MHY_17600.
* (3R)-3-Hydroxybutanoyl-[acyl-carrier protein] => But-2-enoyl-[acyl-carrier protein]. (3R)-3-Hydroxybutanoyl-[acyl-carrier protein] <=> But-2-enoyl-[acyl-carrier protein] + H2O (R04428, EC 4.2.1.59). Catalysed by 3-hydroxyacyl-[acyl-carrier-protein] dehydratase: MHY_00610.
* But-2-enoyl-[acyl-carrier protein] => Butyryl-[acp]. Butyryl-[acp] + NAD+ <=> But-2-enoyl-[acyl-carrier protein] + NADH + H+ (R04429, EC 1.3.1.9). Catalysed by enoyl-[acyl-carrier protein] reductase / trans-2-enoyl-CoA reductase (NAD+): MHY_09170; enoyl-[acyl-carrier protein] reductase II: MHY_17630, MHY_24090.
* 3-Oxohexanoyl-[acp] => (3R)-3-Hydroxyhexanoyl-[acyl-carrier protein]. (3R)-3-Hydroxyhexanoyl-[acyl-carrier protein] + NADP+ <=> 3-Oxohexanoyl-[acp] + NADPH + H+ (R04953, EC 1.1.1.100). Catalysed by 3-oxoacyl-[acyl-carrier protein] reductase: MHY_17600.
* (3R)-3-Hydroxyhexanoyl-[acyl-carrier protein] => trans-Hex-2-enoyl-[acp]. (3R)-3-Hydroxyhexanoyl-[acyl-carrier protein] <=> trans-Hex-2-enoyl-[acp] + H2O (R04954, EC 4.2.1.59). Catalysed by 3-hydroxyacyl-[acyl-carrier-protein] dehydratase: MHY_00610.
* trans-Hex-2-enoyl-[acp] => Hexanoyl-[acp]. Hexanoyl-[acp] + NAD+ <=> trans-Hex-2-enoyl-[acp] + NADH + H+ (R04955, EC 1.3.1.9). Catalysed by enoyl-[acyl-carrier protein] reductase / trans-2-enoyl-CoA reductase (NAD+): MHY_09170; enoyl-[acyl-carrier protein] reductase II: MHY_17630, MHY_24090.
* 3-Oxooctanoyl-[acp] => (3R)-3-Hydroxyoctanoyl-[acyl-carrier protein]. (3R)-3-Hydroxyoctanoyl-[acyl-carrier protein] + NADP+ <=> 3-Oxooctanoyl-[acp] + NADPH + H+ (R04536, EC 1.1.1.100). Catalysed by 3-oxoacyl-[acyl-carrier protein] reductase: MHY_17600.
* (3R)-3-Hydroxyoctanoyl-[acyl-carrier protein] => trans-Oct-2-enoyl-[acp]. (3R)-3-Hydroxyoctanoyl-[acyl-carrier protein] <=> trans-Oct-2-enoyl-[acp] + H2O (R04537, EC 4.2.1.59). Catalysed by 3-hydroxyacyl-[acyl-carrier-protein] dehydratase: MHY_00610.
* trans-Oct-2-enoyl-[acp] => Octanoyl-[acp]. Octanoyl-[acp] + NAD+ <=> trans-Oct-2-enoyl-[acp] + NADH + H+ (R04958, EC 1.3.1.9). Catalysed by enoyl-[acyl-carrier protein] reductase / trans-2-enoyl-CoA reductase (NAD+): MHY_09170; enoyl-[acyl-carrier protein] reductase II: MHY_17630, MHY_24090.
* 3-Oxodecanoyl-[acp] => (3R)-3-Hydroxydecanoyl-[acyl-carrier protein]. (3R)-3-Hydroxydecanoyl-[acyl-carrier protein] + NADP+ <=> 3-Oxodecanoyl-[acp] + NADPH (R04534, EC 1.1.1.100). Catalysed by 3-oxoacyl-[acyl-carrier protein] reductase: MHY_17600.
* (3R)-3-Hydroxydecanoyl-[acyl-carrier protein] => trans-Dec-2-enoyl-[acp]. (3R)-3-Hydroxydecanoyl-[acyl-carrier protein] <=> trans-Dec-2-enoyl-[acp] + H2O (R04535, EC 4.2.1.59). Catalysed by 3-hydroxyacyl-[acyl-carrier-protein] dehydratase: MHY_00610.
* trans-Dec-2-enoyl-[acp] => Decanoyl-[acp]. Decanoyl-[acp] + NAD+ <=> trans-Dec-2-enoyl-[acp] + NADH + H+ (R04961, EC 1.3.1.9). Catalysed by enoyl-[acyl-carrier protein] reductase / trans-2-enoyl-CoA reductase (NAD+): MHY_09170; enoyl-[acyl-carrier protein] reductase II: MHY_17630, MHY_24090.
* 3-Oxododecanoyl-[acp] => (3R)-3-Hydroxydodecanoyl-[acyl-carrier protein]. (3R)-3-Hydroxydodecanoyl-[acyl-carrier protein] + NADP+ <=> 3-Oxododecanoyl-[acp] + NADPH + H+ (R04964, EC 1.1.1.100). Catalysed by 3-oxoacyl-[acyl-carrier protein] reductase: MHY_17600.
* (3R)-3-Hydroxydodecanoyl-[acyl-carrier protein] => trans-Dodec-2-enoyl-[acp]. (3R)-3-Hydroxydodecanoyl-[acyl-carrier protein] <=> trans-Dodec-2-enoyl-[acp] + H2O (R04965, EC 4.2.1.59). Catalysed by 3-hydroxyacyl-[acyl-carrier-protein] dehydratase: MHY_00610.
* trans-Dodec-2-enoyl-[acp] => Dodecanoyl-[acyl-carrier protein]. Dodecanoyl-[acyl-carrier protein] + NAD+ <=> trans-Dodec-2-enoyl-[acp] + NADH + H+ (R04724, EC 1.3.1.9). Catalysed by enoyl-[acyl-carrier protein] reductase / trans-2-enoyl-CoA reductase (NAD+): MHY_09170; enoyl-[acyl-carrier protein] reductase II: MHY_17630, MHY_24090.
* 3-Oxotetradecanoyl-[acp] => (3R)-3-Hydroxytetradecanoyl-[acyl-carrier protein]. (3R)-3-Hydroxytetradecanoyl-[acyl-carrier protein] + NADP+ <=> 3-Oxotetradecanoyl-[acp] + NADPH + H+ (R04566, EC 1.1.1.100). Catalysed by 3-oxoacyl-[acyl-carrier protein] reductase: MHY_17600.
* (3R)-3-Hydroxytetradecanoyl-[acyl-carrier protein] => trans-Tetradec-2-enoyl-[acp]. (3R)-3-Hydroxytetradecanoyl-[acyl-carrier protein] <=> trans-Tetradec-2-enoyl-[acp] + H2O (R04568, EC 4.2.1.59). Catalysed by 3-hydroxyacyl-[acyl-carrier-protein] dehydratase: MHY_00610.
* trans-Tetradec-2-enoyl-[acp] => Tetradecanoyl-[acp]. Tetradecanoyl-[acp] + NAD+ <=> trans-Tetradec-2-enoyl-[acp] + NADH + H+ (R04966, EC 1.3.1.9). Catalysed by enoyl-[acyl-carrier protein] reductase / trans-2-enoyl-CoA reductase (NAD+): MHY_09170; enoyl-[acyl-carrier protein] reductase II: MHY_17630, MHY_24090.
* 3-Oxohexadecanoyl-[acp] => (3R)-3-Hydroxypalmitoyl-[acyl-carrier protein]. (3R)-3-Hydroxypalmitoyl-[acyl-carrier protein] + NADP+ <=> 3-Oxohexadecanoyl-[acp] + NADPH + H+ (R04543, EC 1.1.1.100). Catalysed by 3-oxoacyl-[acyl-carrier protein] reductase: MHY_17600.
* (3R)-3-Hydroxypalmitoyl-[acyl-carrier protein] => trans-Hexadec-2-enoyl-[acp]. (3R)-3-Hydroxypalmitoyl-[acyl-carrier protein] <=> trans-Hexadec-2-enoyl-[acp] + H2O (R04544, EC 4.2.1.59). Catalysed by 3-hydroxyacyl-[acyl-carrier-protein] dehydratase: MHY_00610.
* trans-Hexadec-2-enoyl-[acp] => Hexadecanoyl-[acp]. Hexadecanoyl-[acp] + NAD+ <=> trans-Hexadec-2-enoyl-[acp] + NADH + H+ (R04969, EC 1.3.1.9). Catalysed by enoyl-[acyl-carrier protein] reductase / trans-2-enoyl-CoA reductase (NAD+): MHY_09170; enoyl-[acyl-carrier protein] reductase II: MHY_17630, MHY_24090.
* 3-Oxostearoyl-[acp] => (3R)-3-Hydroxyoctadecanoyl-[acyl-carrier protein]. 3-Oxostearoyl-[acp] + NADPH + H+ <=> (3R)-3-Hydroxyoctadecanoyl-[acyl-carrier protein] + NADP+ (R07763, EC 1.1.1.100). Catalysed by 3-oxoacyl-[acyl-carrier protein] reductase: MHY_17600.
* (3R)-3-Hydroxyoctadecanoyl-[acyl-carrier protein] => (2E)-Octadecenoyl-[acp]. (3R)-3-Hydroxyoctadecanoyl-[acyl-carrier protein] <=> (2E)-Octadecenoyl-[acp] + H2O (R07764, EC 2.3.1.-, 4.2.1.-). Catalysed by 3-hydroxyacyl-[acyl-carrier-protein] dehydratase: MHY_00610.
* (2E)-Octadecenoyl-[acp] => Octadecanoyl-[acyl-carrier protein]. (2E)-Octadecenoyl-[acp] + NADH + H+ <=> Octadecanoyl-[acyl-carrier protein] + NAD+ (R07765, EC 1.3.1.9). Catalysed by enoyl-[acyl-carrier protein] reductase II: MHY_17630, MHY_24090.
